One subsystem of AGORA2 Serratia marcescens WW4, a genome-scale metabolic model of Serratia marcescens WW4, version 2.01: 3 reactions and 6 genes.

reaction | equation | compartment | EC | gene rule | PMID
Superoxide Dismutase | 2 H+ + 2 superoxide -> Hydrogen peroxide + O2 | cytosol | 1.15.1.1 | SMWW4_RS00350 or SMWW4_RS11275 or SMWW4_RS11340 | -
hydrogen peroxide reductase (thioredoxin) | Hydrogen peroxide + Reduced thioredoxin -> 2 H2O + Oxidized thioredoxin | cytosol | 1.11.1.7 | SMWW4_RS00835 | -
Hydrogen-Peroxide:Hydrogen-Peroxide Oxidoreductase Ec:1.11.1.6 | 2 Hydrogen peroxide -> 2 H2O + O2 | cytosol | 1.11.1.6 | SMWW4_RS16325 or SMWW4_RS17080 | -

Genes: SMWW4_RS00350, SMWW4_RS11275, SMWW4_RS11340, SMWW4_RS00835, SMWW4_RS16325, SMWW4_RS17080

Subsystem: ROS detoxification